Vitamin B6 metabolism in Marinobacter salarius
Subsystem of KBase model GCF_000831005.1, a genome-scale metabolic model of Marinobacter salarius. It holds 4 reactions and 5 genes.
The model file names no subsystems; reactions are grouped by the subsystem or pathway that their identifiers have in BiGG, VMH, KEGG or MetaCyc, so a group may be only a fragment of its pathway.

1. pyridoxine 5'-phosphate synthase, EC 2.6.99.2
   1-deoxy-D-xylulose5-phosphate + 3-Amino-2-oxopropyl phosphate -> 2 H2O + Phosphate + H+ + Pyridoxine phosphate  (cytosol)
   Genes: AU15_RS16020

2. D-erythrose 4-phosphate:NAD+ oxidoreductase, EC 1.2.1.72
   H2O + NAD + D-Erythrose4-phosphate -> NADH + 2 H+ + 4-Phosphoerythronate  (cytosol)
   Genes: (AU15_RS17885 and AU15_RS01585) or AU15_RS11580

3. O-Phospho-4-hydroxy-L-threonine phospho-lyase (adding water), EC 4.2.3.1
   H2O + 4-(Phosphonooxy)-threonine -> Phosphate + 4-Hydroxy-L-threonine  (cytosol)
   Genes: AU15_RS08710

4. Pyridoxal 5-phosphate synthase
   L-Glutamine + Glyceraldehyde3-phosphate + D-Ribulose5-phosphate -> 3 H2O + Phosphate + Pyridoxal phosphate + L-Glutamate + H+  (cytosol)

Genes: AU15_RS16020, AU15_RS17885, AU15_RS01585, AU15_RS11580, AU15_RS08710